Biosynthesis of various plant secondary metabolites - Chryseobacterium sp. C-71
KEGG pathway ctur00999
Organism: Chryseobacterium sp. C-71 (Prokaryotes > Bacteria > Bacteroidota > Chryseobacterium)
Genes are placed on KEGG's reference pathway by orthology. The organism may not use every step.
Class: Metabolism > Biosynthesis of other secondary metabolites

Reactions:
  L-Methionine => S-Adenosyl-L-methionine. Orthophosphate + Diphosphate + S-Adenosyl-L-methionine <=> ATP + L-Methionine + H2O (R00177, EC 2.5.1.6). Catalysed by S-adenosylmethionine synthetase: metK (LNP04_09745).
  cis-beta-D-Glucosyl-2-hydroxycinnamate => cis-2-Hydroxycinnamate. cis-beta-D-Glucosyl-2-hydroxycinnamate + H2O <=> cis-2-Hydroxycinnamate + D-Glucose (R04998, EC 3.2.1.21). Catalysed by beta-glucosidase: LNP04_00880, bglX (LNP04_01545), LNP04_01775, LNP04_17800, bglX (LNP04_18670), LNP04_01760, LNP04_18005.
